reductive TCA cycle II in Roseicyclus elongatus
Subsystem of Roseibacterium-elongatum (paromita98/RECONSTRUCTION-OF-GENOME-SCALE-METABOLIC-MODEL), a genome-scale metabolic model of Roseicyclus elongatus. It holds 24 reactions and 12 genes.

reaction | equation | compartment | EC | gene rule | PMID
rxn00248_c0: (S)-malate:NAD+ oxidoreductase | NAD + L-Malate <=> H+ + NADH + Oxaloacetate | cytosol | 1.1.1.37 | NZ_CP004372_1_1667996_1668865 | -
rxn00259_c0: (3S)-citryl-CoA oxaloacetate-lyase (acetyl-CoA-forming) | (3S)-Citryl-CoA <=> H+ + Acetyl-CoA + Oxaloacetate | cytosol | 4.1.3.34 | - | -
rxn05938_c0: pyruvate ferredoxin oxidoreductase | H+ + CO2 + Acetyl-CoA + 2 Reducedferredoxin <=> Pyruvate + CoA + 2 Oxidizedferredoxin | cytosol | 1.2.7.1, 1.2.7.2 | - | -
rxn10951_c0: PDH2 | 2 H+ + Pyruvate + CoA + FMN => CO2 + Acetyl-CoA + FMNH2 | cytosol | 1.2.7.1, 1.2.7.2 | - | -
rxn05940_c0: 2-oxobutanoate:ferredoxin 2-oxidoreductase (CoA-propionylating) | CoA + 2-Oxobutyrate + 2 Oxidizedferredoxin => H+ + CO2 + Propionyl-CoA + 2 Reducedferredoxin | cytosol | 1.2.7.1, 1.2.7.2 | - | -
rxn31312_c0: 2-oxoglutarate synthase | H+ + CO2 + Succinyl-CoA + 2 Reducedferredoxin <=> 2-Oxoglutarate + CoA + 2 Oxidizedferredoxin | cytosol | 1.2.7.3, 1.2.7.9 | - | -
rxn11735_c0: rxn11735 | ATP + 2-Oxoglutarate + H2CO3 => Phosphate + H+ + ADP + Oxalosuccinate | cytosol | 6.4.1.7 | NZ_CP004372_1_181978_180032 or NZ_CP004372_1_3246510_3247841 or NZ_CP004372_1_3317902_3321339 | -
rxn00799_c0: (S)-malate hydro-lyase (fumarate-forming) | L-Malate <=> H2O + Fumarate | cytosol | 4.2.1.2 | NZ_CP004372_1_2637784_2636411 | -
rxn08527_c0: fumarate reductase | Fumarate + Menaquinol 8 => Succinate + Menaquinone 8 | cytosol | 1.3.5.1 | NZ_CP004372_1_1661608_1660919 | -
rxn00285_c0: Succinate:CoA ligase (ADP-forming) | ATP + CoA + Succinate <=> Phosphate + ADP + Succinyl-CoA | cytosol | 6.2.1.5 | (NZ_CP004372_1_1671487_1672677 or NZ_CP004372_1_2182905_2184026) and (NZ_CP004372_1_1672686_1673549 or NZ_CP004372_1_2184096_2184971) | -
rxn09272_c0: fumarate reductase complex (i.e. FRD, involved in anaerobic respiration, repressed in aerobic respiration) | Succinate + Ubiquinone-8 => Fumarate + Ubiquinol-8 | cytosol | 1.3.5.1 | NZ_CP004372_1_1661608_1660919 or NZ_CP004372_1_1663525_1661729 | -
rxn08528_c0: fumarate reductase | Fumarate + 2-Demethylmenaquinol 8 => Succinate + 2-Demethylmenaquinone 8 | cytosol | 1.3.5.1 | NZ_CP004372_1_1661608_1660919 | -
rxn09417_c0: Succinic dehydrogenase | Succinate + Ubiquinone-6 => Fumarate + Ubiquinol-6 | cytosol | 1.3.5.1 | NZ_CP004372_1_1661608_1660919 or NZ_CP004372_1_1663525_1661729 | -
rxn13706_c0: succinate dehydrogenase (menaquinol 7:0 proton) | Fumarate [cytosol] + mql7 [extracellular space] <=> Succinate [cytosol] + Menaquinone 7 [extracellular space] | several | 1.3.5.1 | NZ_CP004372_1_1661608_1660919 | -
rxn13707_c0: succinate dehydrogenase (methylmenaquinol 7: 0proton) | Fumarate [cytosol] + methymenaquinol 7 [extracellular space] => Succinate [cytosol] + methylmenaquinone 7 [extracellular space] | several | 1.3.5.1 | NZ_CP004372_1_1661608_1660919 | -
rxn00971_c0: Citrate:CoA ligase (ADP-forming) | H+ + ATP + CoA + Citrate => Phosphate + ADP + (3S)-Citryl-CoA | cytosol | 6.2.1.18 | - | -
rxn00973_c0: citrate hydroxymutase | Citrate <=> Isocitrate | cytosol | 4.2.1.3, 4.2.1.4 | NZ_CP004372_1_2058122_2060854 | -
rxn01388_c0: isocitrate hydro-lyase (cis-aconitate-forming) | Isocitrate <=> H2O + cis-Aconitate | cytosol | 4.2.1.3, 4.2.1.4 | NZ_CP004372_1_2058122_2060854 | -
rxn00974_c0: citrate hydro-lyase (cis-aconitate-forming) | Citrate <=> H2O + cis-Aconitate | cytosol | 4.2.1.3, 4.2.1.4 | NZ_CP004372_1_2058122_2060854 | -
rxn15280_c0: isocitrate hydro-lyase (cis-aconitate-forming) | D-threo-Isocitric acid <=> H2O + cis-Aconitate | cytosol | 4.2.1.3, 4.2.1.4 | NZ_CP004372_1_2058122_2060854 | -
rxn15281_c0: isocitrate hydro-lyase (cis-aconitate-forming) | D-erythro-Isocitric acid <=> H2O + cis-Aconitate | cytosol | 4.2.1.3, 4.2.1.4 | NZ_CP004372_1_2058122_2060854 | -
rxn01731_c0: Itaconate:CoA ligase (ADP-forming) | H+ + ATP + CoA + Itaconate <=> Phosphate + ADP + Itaconyl-CoA | cytosol | 6.2.1.5 | (NZ_CP004372_1_1671487_1672677 or NZ_CP004372_1_2182905_2184026) and (NZ_CP004372_1_1672686_1673549 or NZ_CP004372_1_2184096_2184971) | -
rxn15171_c0: citrate hydroxymutase | Citrate <=> D-threo-Isocitric acid | cytosol | 4.2.1.3, 4.2.1.4 | NZ_CP004372_1_2058122_2060854 | -
rxn15172_c0: citrate hydroxymutase | Citrate <=> D-erythro-Isocitric acid | cytosol | 4.2.1.3, 4.2.1.4 | NZ_CP004372_1_2058122_2060854 | -

Genes: NZ_CP004372_1_1667996_1668865, NZ_CP004372_1_1671487_1672677, NZ_CP004372_1_2182905_2184026, NZ_CP004372_1_1672686_1673549, NZ_CP004372_1_2184096_2184971, NZ_CP004372_1_2637784_2636411, NZ_CP004372_1_2058122_2060854, NZ_CP004372_1_1661608_1660919, NZ_CP004372_1_1663525_1661729, NZ_CP004372_1_181978_180032, NZ_CP004372_1_3246510_3247841, NZ_CP004372_1_3317902_3321339